Metabolic pathways - Streptomyces leeuwenhoekii (part 2 of 10)
KEGG pathway sle01100
Organism: Streptomyces leeuwenhoekii (Prokaryotes > Bacteria > Actinomycetota > Streptomyces)
Projected from a reference pathway through KEGG orthologs, so not all of it need apply to this organism.

[Cobalamin biosynthesis, cobyrinate a,c-diamide => cobalamin (module M00122, complete in this genome)]
4. Adenosyl cobinamide <=> Adenosyl cobinamide phosphate. Adenosyl cobinamide + ATP <=> Adenosyl cobinamide phosphate + ADP (R05221, EC 2.7.1.156). Catalysed by adenosylcobinamide kinase / adenosylcobinamide-phosphate guanylyltransferase: sle_49660. Alternatively: Adenosyl cobinamide + GTP <=> Adenosyl cobinamide phosphate + GDP (R06558, EC 2.7.1.156). Catalysed by adenosylcobinamide kinase / adenosylcobinamide-phosphate guanylyltransferase: sle_49660.
Alternative to steps 3-4: Adenosyl cobyrinate hexaamide <=> Adenosyl cobinamide phosphate. Adenosyl cobyrinate hexaamide + D-1-Aminopropan-2-ol O-phosphate + ATP <=> Adenosyl cobinamide phosphate + ADP + Orthophosphate (R06529, EC 6.3.1.10). Catalysed by adenosylcobinamide-phosphate synthase: sle_52860.
5. Adenosyl cobinamide phosphate <=> Adenosine-GDP-cobinamide. Adenosyl cobinamide phosphate + GTP <=> Adenosine-GDP-cobinamide + Diphosphate (R05222, EC 2.7.7.62). Catalysed by adenosylcobinamide kinase / adenosylcobinamide-phosphate guanylyltransferase: sle_49660.
6. New starting compound: Dimethylbenzimidazole <=> N1-(5-Phospho-alpha-D-ribosyl)-5,6-dimethylbenzimidazole. Nicotinate D-ribonucleotide + Dimethylbenzimidazole <=> Nicotinate + N1-(5-Phospho-alpha-D-ribosyl)-5,6-dimethylbenzimidazole + H+ (R04148, EC 2.4.2.21). Catalysed by nicotinate-nucleotide--dimethylbenzimidazole phosphoribosyltransferase: sle_49640, sle_55550.
7. N1-(5-Phospho-alpha-D-ribosyl)-5,6-dimethylbenzimidazole <=> alpha-Ribazole. N1-(5-Phospho-alpha-D-ribosyl)-5,6-dimethylbenzimidazole + H2O <=> alpha-Ribazole + Orthophosphate (R04594, EC 3.1.3.73). Catalysed by ribonuclease H / adenosylcobalamin/alpha-ribazole phosphatase: sle_48850.
8. Adenosine-GDP-cobinamide + alpha-Ribazole <=> Cobamide coenzyme. Cobamide coenzyme + GMP <=> Adenosine-GDP-cobinamide + alpha-Ribazole (R05223, EC 2.7.8.26). Catalysed by adenosylcobinamide-GDP ribazoletransferase: sle_49620.

[Gluconeogenesis, oxaloacetate => fructose-6P (module M00003, complete in this genome)]
1. Oxaloacetate <=> Phosphoenolpyruvate. GTP + Oxaloacetate <=> GDP + Phosphoenolpyruvate + CO2 (R00431, EC 4.1.1.32). Catalysed by phosphoenolpyruvate carboxykinase (GTP): sle_27150. Alternatively: ITP + Oxaloacetate <=> IDP + Phosphoenolpyruvate + CO2 (R00726, EC 4.1.1.32). Catalysed by phosphoenolpyruvate carboxykinase (GTP): sle_27150.
2. Phosphoenolpyruvate <=> 2-Phospho-D-glycerate. Reaction R00658 (sle_41810), as in step 9 of module M00001.
3. 2-Phospho-D-glycerate <=> 3-Phospho-D-glycerate. Reaction R01518 (sle_38540), as in step 8 of module M00001.
4. 3-Phospho-D-glycerate <=> 3-Phospho-D-glyceroyl phosphate. Reaction R01512 (sle_51940), as in step 7 of module M00001.
5. 3-Phospho-D-glyceroyl phosphate <=> D-Glyceraldehyde 3-phosphate. Reaction R01061 (sle_04210, sle_13240, sle_51930), as in step 6 of module M00001.
6. D-Glyceraldehyde 3-phosphate <=> Glycerone phosphate. Reaction R01015 (sle_51950, sle_59930), as in step 5 of module M00001.
7. Glycerone phosphate + D-Glyceraldehyde 3-phosphate <=> D-Fructose 1,6-bisphosphate. Reaction R01068 (sle_33810, sle_60620), as in step 4 of module M00001.
8. D-Fructose 1,6-bisphosphate <=> D-Fructose 6-phosphate. D-Fructose 1,6-bisphosphate + H2O <=> D-Fructose 6-phosphate + Orthophosphate (R00762, EC 3.1.3.11). Catalysed by fructose-1,6-bisphosphatase II: sle_26610.

[Methionine biosynthesis, aspartate => homoserine => methionine (module M00017, complete in this genome)]
1. L-Aspartate <=> 4-Phospho-L-aspartate. Reaction R00480 (sle_33510), as in step 1 of module M00016.
2. 4-Phospho-L-aspartate <=> L-Aspartate 4-semialdehyde. Reaction R02291 (sle_33500, sle_45970), as in step 2 of module M00016.
3. L-Aspartate 4-semialdehyde <=> L-Homoserine. L-Homoserine + NAD+ <=> L-Aspartate 4-semialdehyde + NADH + H+ (R01773, EC 1.1.1.3). Catalysed by homoserine dehydrogenase: sle_23070. Alternatively: L-Homoserine + NADP+ <=> L-Aspartate 4-semialdehyde + NADPH + H+ (R01775, EC 1.1.1.3). Catalysed by homoserine dehydrogenase: sle_23070.
4. L-Homoserine <=> O-Succinyl-L-homoserine. Succinyl-CoA + L-Homoserine <=> CoA + O-Succinyl-L-homoserine (R01777, EC 2.3.1.46). Catalysed by homoserine O-acetyltransferase/O-succinyltransferase: sle_03600.
5. O-Succinyl-L-homoserine <=> L-Cystathionine. O-Succinyl-L-homoserine + L-Cysteine <=> L-Cystathionine + Succinate (R03260, EC 2.5.1.48). Catalysed by cystathionine gamma-synthase: sle_27290.
6. From the product of step 3: L-Homoserine <=> O-Phospho-L-homoserine. ATP + L-Homoserine <=> ADP + O-Phospho-L-homoserine (R01771, EC 2.7.1.39). Catalysed by homoserine kinase: sle_23050.
7. O-Phospho-L-homoserine <=> L-Cystathionine. Reaction R13363. No gene is listed for this step.
8. L-Cystathionine <=> L-Homocysteine. L-Cystathionine + H2O <=> L-Homocysteine + Ammonia + Pyruvate (R01286, EC 4.4.1.13). Catalysed by cysteine-S-conjugate beta-lyase: sle_05040.
9. L-Homocysteine <=> L-Methionine. 5-Methyltetrahydrofolate + L-Homocysteine <=> Tetrahydrofolate + L-Methionine (R00946, EC 2.1.1.13). Catalysed by 5-methyltetrahydrofolate--homocysteine methyltransferase: sle_54600.

[C5 isoprenoid biosynthesis, non-mevalonate pathway (module M00096, complete in this genome)]
1. D-Glyceraldehyde 3-phosphate + Pyruvate <=> 1-Deoxy-D-xylulose 5-phosphate. Pyruvate + D-Glyceraldehyde 3-phosphate <=> 1-Deoxy-D-xylulose 5-phosphate + CO2 (R05636, EC 2.2.1.7). Catalysed by 1-deoxy-D-xylulose-5-phosphate synthase: sle_10490, sle_13130, sle_16980.
2. 1-Deoxy-D-xylulose 5-phosphate <=> 2-C-Methyl-D-erythritol 4-phosphate. 2-C-Methyl-D-erythritol 4-phosphate + NADP+ <=> 1-Deoxy-D-xylulose 5-phosphate + NADPH + H+ (R05688, EC 1.1.1.267). Catalysed by 1-deoxy-D-xylulose-5-phosphate reductoisomerase: sle_19870.
3. 2-C-Methyl-D-erythritol 4-phosphate <=> 4-(Cytidine 5'-diphospho)-2-C-methyl-D-erythritol. 2-C-Methyl-D-erythritol 4-phosphate + CTP <=> 4-(Cytidine 5'-diphospho)-2-C-methyl-D-erythritol + Diphosphate (R05633, EC 2.7.7.60). Catalysed by 2-C-methyl-D-erythritol 4-phosphate cytidylyltransferase: sle_38760.
4. 4-(Cytidine 5'-diphospho)-2-C-methyl-D-erythritol <=> 2-Phospho-4-(cytidine 5'-diphospho)-2-C-methyl-D-erythritol. 4-(Cytidine 5'-diphospho)-2-C-methyl-D-erythritol + ATP <=> 2-Phospho-4-(cytidine 5'-diphospho)-2-C-methyl-D-erythritol + ADP (R05634, EC 2.7.1.148). Catalysed by 4-diphosphocytidyl-2-C-methyl-D-erythritol kinase: sle_41380.
5. 2-Phospho-4-(cytidine 5'-diphospho)-2-C-methyl-D-erythritol <=> 2-C-Methyl-D-erythritol 2,4-cyclodiphosphate. 2-Phospho-4-(cytidine 5'-diphospho)-2-C-methyl-D-erythritol <=> 2-C-Methyl-D-erythritol 2,4-cyclodiphosphate + CMP (R05637, EC 4.6.1.12). Catalysed by 2-C-methyl-D-erythritol 2,4-cyclodiphosphate synthase: sle_38770.
6. 2-C-Methyl-D-erythritol 2,4-cyclodiphosphate <=> 1-Hydroxy-2-methyl-2-butenyl 4-diphosphate. 2-C-Methyl-D-erythritol 2,4-cyclodiphosphate + 2 Reduced ferredoxin <=> 1-Hydroxy-2-methyl-2-butenyl 4-diphosphate + H2O + 2 Oxidized ferredoxin (R08689, EC 1.17.7.1). Catalysed by (E)-4-hydroxy-3-methylbut-2-enyl-diphosphate synthase: sle_13120, sle_19850. Alternatively: 1-Hydroxy-2-methyl-2-butenyl 4-diphosphate + H2O + Oxidized flavodoxin <=> 2-C-Methyl-D-erythritol 2,4-cyclodiphosphate + Reduced flavodoxin (R10859, EC 1.17.7.3). Catalysed by (E)-4-hydroxy-3-methylbut-2-enyl-diphosphate synthase: sle_13120, sle_19850.
7. 1-Hydroxy-2-methyl-2-butenyl 4-diphosphate <=> Isopentenyl diphosphate. 1-Hydroxy-2-methyl-2-butenyl 4-diphosphate + 2 Reduced ferredoxin + 2 H+ <=> Isopentenyl diphosphate + 2 Oxidized ferredoxin + H2O (R05884, EC 1.17.7.4). Catalysed by 4-hydroxy-3-methylbut-2-en-1-yl diphosphate reductase: sle_13140, sle_26540.
8. Isopentenyl diphosphate <=> Dimethylallyl diphosphate (R01123, EC 5.3.3.2). Catalysed by isopentenyl-diphosphate Delta-isomerase: sle_10650.

[Heme biosynthesis, bacteria, glutamyl-tRNA => coproporphyrin III => heme (module M00926, complete in this genome)]
1. L-Glutamyl-tRNA(Glu) <=> (S)-4-Amino-5-oxopentanoate. L-Glutamyl-tRNA(Glu) + NADPH + H+ <=> (S)-4-Amino-5-oxopentanoate + tRNA(Glu) + NADP+ (R04109, EC 1.2.1.70). Catalysed by glutamyl-tRNA reductase: sle_31490.
2. (S)-4-Amino-5-oxopentanoate <=> 5-Aminolevulinate. 5-Aminolevulinate <=> (S)-4-Amino-5-oxopentanoate (R02272, EC 5.4.3.8). Catalysed by glutamate-1-semialdehyde 2,1-aminomutase: sle_01800, sle_31230.
3. 5-Aminolevulinate <=> Porphobilinogen. 2 5-Aminolevulinate <=> Porphobilinogen + 2 H2O (R00036, EC 4.2.1.24). Catalysed by porphobilinogen synthase: sle_31450.
4. Porphobilinogen <=> Hydroxymethylbilane. 4 Porphobilinogen + H2O <=> Hydroxymethylbilane + 4 Ammonia (R00084, EC 2.5.1.61). Catalysed by hydroxymethylbilane synthase: sle_31480, sle_65430.
5. Hydroxymethylbilane <=> Uroporphyrinogen III. Hydroxymethylbilane <=> Uroporphyrinogen III + H2O (R03165, EC 4.2.1.75). Catalysed by uroporphyrinogen-III synthase: sle_43200; uroporphyrinogen III methyltransferase / synthase: sle_31470.
6. Uroporphyrinogen III <=> Coproporphyrinogen III. Uroporphyrinogen III <=> Coproporphyrinogen III + 4 CO2 (R03197, EC 4.1.1.37). Catalysed by uroporphyrinogen decarboxylase: sle_16770.
7. Coproporphyrinogen III <=> Coproporphyrin III. Coproporphyrinogen III + 3 Oxygen <=> Coproporphyrin III + 3 Hydrogen peroxide (R04178, EC 1.3.3.15). Catalysed by protoporphyrinogen/coproporphyrinogen III oxidase: sle_16400.
8. Coproporphyrin III <=> Fe-coproporphyrin III. Fe-coproporphyrin III + 2 H+ <=> Coproporphyrin III + Fe2+ (R11329, EC 4.99.1.9). Catalysed by protoporphyrin/coproporphyrin ferrochelatase: sle_18270.
9. Fe-coproporphyrin III <=> Heme. Fe-coproporphyrin III + 2 Hydrogen peroxide <=> Heme + 2 CO2 + 4 H2O (R11522, EC 1.3.98.5). Catalysed by hydrogen peroxide-dependent heme synthase: sle_16390.

[Deoxyribonucleotide biosynthesis, ADP/GDP/CDP/UDP => dATP/dGTP/dCTP/dUTP (module M00053, complete in this genome)]
1. ADP <=> dADP. dADP + Thioredoxin disulfide + H2O <=> Thioredoxin + ADP (R02017, EC 1.17.4.1). Catalysed by ribonucleoside-diphosphate reductase alpha chain: sle_18670, sle_25130; ribonucleoside-diphosphate reductase beta chain: sle_25140.
2. dADP <=> dATP. ATP + dADP <=> ADP + dATP (R01137, EC 2.7.4.6). Catalysed by nucleoside-diphosphate kinase: sle_46270.
3. New starting compound: GDP <=> dGDP. dGDP + Thioredoxin disulfide + H2O <=> GDP + Thioredoxin (R02019, EC 1.17.4.1). Catalysed by ribonucleoside-diphosphate reductase alpha chain: sle_18670, sle_25130; ribonucleoside-diphosphate reductase beta chain: sle_25140.
4. dGDP <=> dGTP. ATP + dGDP <=> ADP + dGTP (R01857, EC 2.7.4.6). Catalysed by nucleoside-diphosphate kinase: sle_46270.
5. New starting compound: CDP <=> dCDP. dCDP + Thioredoxin disulfide + H2O <=> Thioredoxin + CDP (R02024, EC 1.17.4.1). Catalysed by ribonucleoside-diphosphate reductase alpha chain: sle_18670, sle_25130; ribonucleoside-diphosphate reductase beta chain: sle_25140.
6. dCDP <=> dCTP. ATP + dCDP <=> ADP + dCTP (R02326, EC 2.7.4.6). Catalysed by nucleoside-diphosphate kinase: sle_46270.
7. New starting compound: UDP <=> dUDP. dUDP + Thioredoxin disulfide + H2O <=> Thioredoxin + UDP (R02018, EC 1.17.4.1). Catalysed by ribonucleoside-diphosphate reductase alpha chain: sle_18670, sle_25130; ribonucleoside-diphosphate reductase beta chain: sle_25140.
8. dUDP <=> dUTP. ATP + dUDP <=> ADP + dUTP (R02331, EC 2.7.4.6). Catalysed by nucleoside-diphosphate kinase: sle_46270.

[Siroheme biosynthesis, glutamyl-tRNA => siroheme (module M00846, complete in this genome)]
1. L-Glutamyl-tRNA(Glu) <=> (S)-4-Amino-5-oxopentanoate. Reaction R04109 (sle_31490), as in step 1 of module M00926.
2. (S)-4-Amino-5-oxopentanoate <=> 5-Aminolevulinate. Reaction R02272 (sle_01800, sle_31230), as in step 2 of module M00926.
3. 5-Aminolevulinate <=> Porphobilinogen. Reaction R00036 (sle_31450), as in step 3 of module M00926.
4. Porphobilinogen <=> Hydroxymethylbilane. Reaction R00084 (sle_31480, sle_65430), as in step 4 of module M00926.
5. Hydroxymethylbilane <=> Uroporphyrinogen III. Reaction R03165 (sle_43200, sle_31470), as in step 5 of module M00926.
6. Uroporphyrinogen III <=> Precorrin 2. 2 S-Adenosyl-L-methionine + Uroporphyrinogen III <=> 2 S-Adenosyl-L-homocysteine + Precorrin 2 (R03194, EC 2.1.1.107). Catalysed by uroporphyrin-III C-methyltransferase / precorrin-2 dehydrogenase / sirohydrochlorin ferrochelatase: sle_55560; uroporphyrinogen III methyltransferase / synthase: sle_31470.
7. Precorrin 2 <=> Sirohydrochlorin. Precorrin 2 + NAD+ <=> Sirohydrochlorin + NADH + H+ (R03947, EC 1.3.1.76). Catalysed by uroporphyrin-III C-methyltransferase / precorrin-2 dehydrogenase / sirohydrochlorin ferrochelatase: sle_55560.
8. Sirohydrochlorin <=> Siroheme. Siroheme + 2 H+ <=> Fe2+ + Sirohydrochlorin (R02864, EC 4.99.1.4). Catalysed by uroporphyrin-III C-methyltransferase / precorrin-2 dehydrogenase / sirohydrochlorin ferrochelatase: sle_55560.

[Pentalenolactone biosynthesis, farnesyl-PP => pentalenolactone (module M00819, complete in this genome)]
1. trans,trans-Farnesyl diphosphate <=> Pentalenene. trans,trans-Farnesyl diphosphate <=> Pentalenene + Diphosphate (R02305, EC 4.2.3.7). Catalysed by pentalenene synthase: sle_13160.
2. Pentalenene <=> Pentalen-13-al. Pentalenene + 4 Reduced ferredoxin + 4 H+ + 2 Oxygen <=> Pentalen-13-al + 4 Oxidized ferredoxin + 3 H2O (R09814, EC 1.14.15.32). Catalysed by pentalenene oxygenase: sle_13150.
3. Pentalen-13-al <=> 1-Deoxypentalenate. Reaction R11315. No gene is listed for this step.
4. 1-Deoxypentalenate <=> 1-Deoxy-11beta-hydroxypentalenate. 1-Deoxypentalenate + 2-Oxoglutarate + Oxygen <=> 1-Deoxy-11beta-hydroxypentalenate + Succinate + CO2 (R10157, EC 1.14.11.35). Catalysed by 1-deoxypentalenic acid 11beta-hydroxylase: sle_13220.
5. 1-Deoxy-11beta-hydroxypentalenate <=> 1-Deoxy-11-oxopentalenate. 1-Deoxy-11beta-hydroxypentalenate + NAD+ <=> 1-Deoxy-11-oxopentalenate + NADH + H+ (R10156, EC 1.1.1.340). Catalysed by 1-deoxy-11beta-hydroxypentalenate dehydrogenase: sle_13200.
6. 1-Deoxy-11-oxopentalenate <=> Pentalenolactone D. 1-Deoxy-11-oxopentalenate + NADPH + H+ + Oxygen <=> Pentalenolactone D + NADP+ + H2O (R10154, EC 1.14.13.170). Catalysed by pentalenolactone D synthase: sle_13190.
7. Pentalenolactone D <=> Pentalenolactone F. Pentalenolactone D + 2 2-Oxoglutarate + 2 Oxygen <=> Pentalenolactone F + 2 Succinate + 2 CO2 + H2O (R10145, EC 1.14.11.36). Catalysed by pentalenolactone F synthase: sle_13180.
8. Pentalenolactone F <=> Pentalenolactone. Pentalenolactone F + Oxygen + 2 Reduced ferredoxin + 2 H+ <=> Pentalenolactone + 2 Oxidized ferredoxin + 2 H2O (R10162, EC 1.14.19.8). Catalysed by pentalenolactone synthase: sle_13230.

[UDP-MurNAc biosynthesis, Fru-6P => UDP-MurNAc (module M00995, complete in this genome)]
1. D-Fructose 6-phosphate <=> D-Glucosamine 6-phosphate. L-Glutamine + D-Fructose 6-phosphate <=> L-Glutamate + D-Glucosamine 6-phosphate (R00768, EC 2.6.1.16). Catalysed by glutamine---fructose-6-phosphate transaminase (isomerizing): sle_25030, sle_29260, sle_44510.
2. D-Glucosamine 6-phosphate <=> alpha-D-Glucosamine 1-phosphate. alpha-D-Glucosamine 1-phosphate <=> D-Glucosamine 6-phosphate (R02060, EC 5.4.2.10). Catalysed by phosphoglucosamine mutase: sle_29290.
3. alpha-D-Glucosamine 1-phosphate <=> N-Acetyl-alpha-D-glucosamine 1-phosphate. Acetyl-CoA + alpha-D-Glucosamine 1-phosphate <=> CoA + N-Acetyl-alpha-D-glucosamine 1-phosphate (R05332, EC 2.3.1.157). Catalysed by bifunctional UDP-N-acetylglucosamine pyrophosphorylase / glucosamine-1-phosphate N-acetyltransferase: sle_41580.
4. N-Acetyl-alpha-D-glucosamine 1-phosphate <=> UDP-N-acetyl-alpha-D-glucosamine. UTP + N-Acetyl-alpha-D-glucosamine 1-phosphate <=> Diphosphate + UDP-N-acetyl-alpha-D-glucosamine (R00416, EC 2.7.7.23). Catalysed by bifunctional UDP-N-acetylglucosamine pyrophosphorylase / glucosamine-1-phosphate N-acetyltransferase: sle_41580.
5. UDP-N-acetyl-alpha-D-glucosamine <=> UDP-N-acetyl-3-(1-carboxyvinyl)-D-glucosamine. Phosphoenolpyruvate + UDP-N-acetyl-alpha-D-glucosamine <=> UDP-N-acetyl-3-(1-carboxyvinyl)-D-glucosamine + Orthophosphate (R00660, EC 2.5.1.7). Catalysed by UDP-N-acetylglucosamine 1-carboxyvinyltransferase: sle_17140, sle_43250.
6. UDP-N-acetyl-3-(1-carboxyvinyl)-D-glucosamine <=> UDP-N-acetylmuramate. UDP-N-acetylmuramate + NAD+ <=> UDP-N-acetyl-3-(1-carboxyvinyl)-D-glucosamine + NADH + H+ (R03191, EC 1.3.1.98). Catalysed by UDP-N-acetylmuramate dehydrogenase: sle_29960. Alternatively: UDP-N-acetylmuramate + NADP+ <=> UDP-N-acetyl-3-(1-carboxyvinyl)-D-glucosamine + NADPH + H+ (R03192, EC 1.3.1.98). Catalysed by UDP-N-acetylmuramate dehydrogenase: sle_29960.

[Glyoxylate cycle (module M00012, complete in this genome)]
1. Acetyl-CoA + Oxaloacetate <=> Citrate. Reaction R00351 (sle_39880, sle_45080), as in step 1 of module M00009.
2. Citrate <=> cis-Aconitate. Reaction R01325 (sle_17110), as in step 2 of module M00009.
3. cis-Aconitate <=> Isocitrate. Reaction R01900 (sle_17110), as in step 2 of module M00009.
4. Isocitrate <=> Glyoxylate. Isocitrate <=> Succinate + Glyoxylate (R00479, EC 4.1.3.1). Catalysed by isocitrate/methylisocitrate lyase: sle_00990.
5. Acetyl-CoA + Glyoxylate <=> (S)-Malate. (S)-Malate + CoA <=> Acetyl-CoA + H2O + Glyoxylate (R00472, EC 2.3.3.9). Catalysed by malate synthase: sle_14390.
6. (S)-Malate <=> Oxaloacetate. Reaction R00342 (sle_28550), as in step 10 of module M00009.

[NAD biosynthesis, aspartate => quinolinate => NAD (module M00115, complete in this genome)]
1. L-Aspartate <=> Iminoaspartate. L-Aspartate + Oxygen <=> Iminoaspartate + Hydrogen peroxide (R00481, EC 1.4.3.16). Catalysed by L-aspartate oxidase: sle_32060.
2. Iminoaspartate <=> Quinolinate. Quinolinate + 2 H2O + Orthophosphate <=> Iminoaspartate + Glycerone phosphate (R04292, EC 2.5.1.72). Catalysed by quinolinate synthase: sle_49770.
3. Quinolinate <=> Nicotinate D-ribonucleotide. Nicotinate D-ribonucleotide + Diphosphate + CO2 <=> Quinolinate + 5-Phospho-alpha-D-ribose 1-diphosphate (R03348, EC 2.4.2.19). Catalysed by nicotinate-nucleotide pyrophosphorylase (carboxylating): sle_32050.
4. Nicotinate D-ribonucleotide <=> Deamino-NAD+. ATP + Nicotinate D-ribonucleotide <=> Diphosphate + Deamino-NAD+ (R03005, EC 2.7.7.18). Catalysed by nicotinate-nucleotide adenylyltransferase: sle_46560.
5. Deamino-NAD+ <=> NAD+. ATP + Deamino-NAD+ + Ammonia <=> AMP + Diphosphate + NAD+ (R00189, EC 6.3.1.5). Catalysed by NAD+ synthase: sle_44880. Alternatively: ATP + Deamino-NAD+ + L-Glutamine + H2O <=> AMP + Diphosphate + NAD+ + L-Glutamate (R00257, EC 6.3.5.1). Catalysed by NAD+ synthase (glutamine-hydrolysing): sle_49220.

[Lycopene biosynthesis, geranylgeranyl-PP => lycopene (module M00097, complete in this genome)]
1. Geranylgeranyl diphosphate <=> Prephytoene diphosphate. 2 Geranylgeranyl diphosphate <=> Diphosphate + Prephytoene diphosphate (R02065, EC 2.5.1.32). Catalysed by 15-cis-phytoene synthase: sle_09110, sle_10550, sle_65930.
2. Prephytoene diphosphate <=> 15-cis-Phytoene. Prephytoene diphosphate <=> Diphosphate + 15-cis-Phytoene (R04218, EC 2.5.1.32). Catalysed by 15-cis-phytoene synthase: sle_09110, sle_10550, sle_65930.
3. 15-cis-Phytoene <=> 15,9'-dicis-Phytofluene. Reaction R09653. No gene is listed for this step.
4. 15,9'-dicis-Phytofluene <=> 9,15,9'-tricis-zeta-Carotene. Reaction R09654. No gene is listed for this step.
5. 9,15,9'-tricis-zeta-Carotene <=> 9,9'-dicis-zeta-Carotene. Reaction R09655. No gene is listed for this step.
6. 9,9'-dicis-zeta-Carotene <=> 7,9,9'-tricis-Neurosporene. Reaction R09656. No gene is listed for this step.
7. 7,9,9'-tricis-Neurosporene <=> 7,9,7',9'-tetracis-Lycopene. Reaction R09658. No gene is listed for this step.
8. 7,9,7',9'-tetracis-Lycopene <=> Lycopene. Reaction R07512. No gene is listed for this step.
9. From the product of step 2: 15-cis-Phytoene <=> all-trans-Phytofluene. 15-cis-Phytoene + Acceptor <=> all-trans-Phytofluene + Reduced acceptor (R09692, EC 1.3.99.28, 1.3.99.29, 1.3.99.31). Catalysed by phytoene desaturase: sle_65920.
10. all-trans-Phytofluene <=> all-trans-zeta-Carotene. all-trans-Phytofluene + Acceptor <=> all-trans-zeta-Carotene + Reduced acceptor (R04787, EC 1.3.99.28, 1.3.99.29, 1.3.99.31). Catalysed by phytoene desaturase: sle_65920.
11. all-trans-zeta-Carotene <=> all-trans-Neurosporene. all-trans-zeta-Carotene + Reduced acceptor + Oxygen <=> all-trans-Neurosporene + 2 H2O + Acceptor (R04798, EC 1.3.99.26, 1.3.99.28, 1.3.99.31). Catalysed by phytoene desaturase: sle_65920.
12. all-trans-Neurosporene <=> Lycopene. all-trans-Neurosporene + Reduced acceptor + Oxygen <=> Lycopene + Acceptor + 2 H2O (R04800, EC 1.3.99.26, 1.3.99.31). Catalysed by phytoene desaturase: sle_65920.

[Purine degradation, xanthine => urea (module M00546, complete in this genome)]
1. Xanthine <=> Urate. Xanthine + NAD+ + H2O <=> Urate + NADH + H+ (R02103, EC 1.17.1.4). Catalysed by xanthine dehydrogenase YagR molybdenum-binding subunit: sle_04650, sle_59610; xanthine dehydrogenase YagS FAD-binding subunit: sle_04640, sle_59600; xanthine dehydrogenase YagT iron-sulfur-binding subunit: sle_04630, sle_59590.
2. Urate <=> 5-Hydroxyisourate. Urate + Oxygen + H2O <=> 5-Hydroxyisourate + Hydrogen peroxide (R02106, EC 1.7.3.3). Catalysed by urate oxidase: sle_14680.
3. 5-Hydroxyisourate <=> 5-Hydroxy-2-oxo-4-ureido-2,5-dihydro-1H-imidazole-5-carboxylate. 5-Hydroxyisourate + H2O <=> 5-Hydroxy-2-oxo-4-ureido-2,5-dihydro-1H-imidazole-5-carboxylate (R06601, EC 3.5.2.17). Catalysed by 5-hydroxyisourate hydrolase: sle_14690.
4. 5-Hydroxy-2-oxo-4-ureido-2,5-dihydro-1H-imidazole-5-carboxylate <=> (S)-Allantoin. 5-Hydroxy-2-oxo-4-ureido-2,5-dihydro-1H-imidazole-5-carboxylate <=> (S)-Allantoin + CO2 (R06604, EC 4.1.1.97). Catalysed by 2-oxo-4-hydroxy-4-carboxy-5-ureidoimidazoline decarboxylase: sle_14700.
5. (S)-Allantoin <=> Allantoate. (S)-Allantoin + H2O <=> Allantoate (R02425, EC 3.5.2.5). Catalysed by allantoinase: sle_14350.
6. Allantoate <=> Urea. Allantoate + H2O <=> (S)-Ureidoglycolate + Urea (R02422, EC 3.5.3.4). Catalysed by allantoicase: sle_14340.

[Pyrimidine deoxyribonucleotide biosynthesis, UDP => dTTP (module M00938, complete in this genome)]
1. UDP <=> dUDP. Reaction R02018 (sle_18670, sle_25130, sle_25140), as in step 7 of module M00053.
2. dUDP <=> dUTP. Reaction R02331 (sle_46270), as in step 8 of module M00053.
3. dUTP <=> dUMP. dUTP + H2O <=> dUMP + Diphosphate (R02100, EC 3.6.1.23). Catalysed by dUTP diphosphatase: sle_18180.
4. dUMP <=> dTMP. 5,10-Methylenetetrahydrofolate + dUMP + NADPH + H+ <=> Tetrahydrofolate + dTMP + NADP+ (R06613, EC 2.1.1.148). Catalysed by thymidylate synthase (FAD): sle1_013, sle_19260.
5. dTMP <=> dTDP. ATP + dTMP <=> ADP + dTDP (R02094, EC 2.7.4.9). Catalysed by dTMP kinase: sle_23280, sle_32590.
6. dTDP <=> dTTP. ATP + dTDP <=> ADP + dTTP (R02093, EC 2.7.4.6). Catalysed by nucleoside-diphosphate kinase: sle_46270.

[Adenine ribonucleotide degradation, AMP => Urate (module M00958, complete in this genome)]
1. AMP <=> IMP. Reaction R00181. No gene is listed for this step.
2. IMP <=> Inosine. IMP + H2O <=> Inosine + Orthophosphate (R01126, EC 3.1.3.5). Catalysed by 5'-nucleotidase: sle_38050; 5'-nucleotidase: sle_44130.
3. From the substrate of step 1: AMP <=> Adenosine. AMP + H2O <=> Adenosine + Orthophosphate (R00183, EC 3.1.3.5). Catalysed by 5'-nucleotidase: sle_38050; 5'-nucleotidase: sle_44130.
4. Adenosine <=> Inosine. Adenosine + H2O <=> Inosine + Ammonia (R01560, EC 3.5.4.4). Catalysed by adenosine deaminase: sle_27760, sle_29930, sle_57540, sle_64740; purine-nucleoside/S-methyl-5'-thioadenosine phosphorylase / adenosine deaminase: sle_50600.
5. Inosine <=> Hypoxanthine. Inosine + Orthophosphate <=> Hypoxanthine + alpha-D-Ribose 1-phosphate (R01863, EC 2.4.2.1). Catalysed by purine-nucleoside phosphorylase: sle_27600; purine-nucleoside/S-methyl-5'-thioadenosine phosphorylase / adenosine deaminase: sle_50600.
6. Hypoxanthine <=> Xanthine. Hypoxanthine + NAD+ + H2O <=> Xanthine + NADH + H+ (R01768, EC 1.17.1.4). Catalysed by xanthine dehydrogenase YagR molybdenum-binding subunit: sle_04650, sle_59610; xanthine dehydrogenase YagS FAD-binding subunit: sle_04640, sle_59600; xanthine dehydrogenase YagT iron-sulfur-binding subunit: sle_04630, sle_59590.
7. Xanthine <=> Urate. Reaction R02103 (sle_04650, sle_59610, sle_04640, sle_59600, sle_04630, sle_59590), as in step 1 of module M00546.

[Menaquinone biosynthesis, futalosine pathway (module M00930, complete in this genome)]
1. Chorismate <=> 3-[(1-Carboxyvinyl)oxy]benzoate. Chorismate <=> 3-[(1-Carboxyvinyl)oxy]benzoate + H2O (R10666, EC 4.2.1.151). Catalysed by chorismate dehydratase: sle_30860.
2. 3-[(1-Carboxyvinyl)oxy]benzoate <=> 6-Amino-6-deoxyfutalosine. S-Adenosyl-L-methionine + 3-[(1-Carboxyvinyl)oxy]benzoate + H2O <=> 6-Amino-6-deoxyfutalosine + L-Methionine + HCO3- (R10667, EC 2.5.1.120). Catalysed by aminodeoxyfutalosine synthase: sle_31070.
3. 6-Amino-6-deoxyfutalosine <=> Futalosine. 6-Amino-6-deoxyfutalosine + H2O <=> Futalosine + Ammonia (R10695, EC 3.5.4.40). Catalysed by aminodeoxyfutalosine deaminase: sle_20140.
4. Futalosine <=> Dehypoxanthine futalosine. Futalosine + H2O <=> Dehypoxanthine futalosine + Hypoxanthine (R08587, EC 3.2.2.26). Catalysed by futalosine hydrolase: sle_39460.
5. Dehypoxanthine futalosine <=> Cyclic dehypoxanthine futalosine. Dehypoxanthine futalosine + S-Adenosyl-L-methionine <=> Cyclic dehypoxanthine futalosine + 5'-Deoxyadenosine + L-Methionine (R08588, EC 1.21.98.1). Catalysed by cyclic dehypoxanthinyl futalosine synthase: sle_30800.
6. Cyclic dehypoxanthine futalosine <=> 1,4-Dihydroxy-6-naphthoate. Cyclic dehypoxanthine futalosine <=> 1,4-Dihydroxy-6-naphthoate + Glycerone (R08589, EC 4.1.99.29). Catalysed by 5,8-dihydroxy-2-naphthoate synthase: sle_39450.

[Ornithine-ammonia cycle (module M00978, complete in this genome)]
1. Ammonia <=> L-Glutamine. ATP + L-Glutamate + Ammonia <=> ADP + Orthophosphate + L-Glutamine (R00253, EC 6.3.1.2). Catalysed by glutamine synthetase: sle_49190, sle_49400, sle_49440, sle_55040.
2. L-Glutamine <=> Carbamoyl phosphate. 2 ATP + L-Glutamine + HCO3- + H2O <=> 2 ADP + Orthophosphate + L-Glutamate + Carbamoyl phosphate (R00575, EC 6.3.5.5). Catalysed by carbamoyl-phosphate synthase large subunit: sle_56260; carbamoyl-phosphate synthase small subunit: sle_56250.
3. Carbamoyl phosphate <=> L-Citrulline. Carbamoyl phosphate + L-Ornithine <=> Orthophosphate + L-Citrulline (R01398, EC 2.1.3.3). Catalysed by ornithine carbamoyltransferase: sle_17360.
4. L-Citrulline <=> N-(L-Arginino)succinate. ATP + L-Citrulline + L-Aspartate <=> AMP + Diphosphate + N-(L-Arginino)succinate (R01954, EC 6.3.4.5). Catalysed by argininosuccinate synthase: sle_55390.
5. N-(L-Arginino)succinate <=> L-Arginine. N-(L-Arginino)succinate <=> Fumarate + L-Arginine (R01086, EC 4.3.2.1). Catalysed by argininosuccinate lyase: sle_55400.
6. L-Arginine <=> CO2 + Ammonia. L-Arginine + 2 H2O <=> L-Ornithine + CO2 + 2 Ammonia (R13308, EC 3.5.3.27). Catalysed by arginine dihydrolase: sle_58750.

[Ornithine biosynthesis, glutamate => ornithine (module M00028, complete in this genome)]
1. L-Glutamate <=> N-Acetyl-L-glutamate. Acetyl-CoA + L-Glutamate <=> CoA + N-Acetyl-L-glutamate (R00259, EC 2.3.1.1). Catalysed by amino-acid N-acetyltransferase: sle_32000; glutamate N-acetyltransferase / amino-acid N-acetyltransferase: sle_55330; N-acetylglutamate synthase: sle_26080.
2. N-Acetyl-L-glutamate <=> N-Acetyl-L-glutamate 5-phosphate. ATP + N-Acetyl-L-glutamate <=> ADP + N-Acetyl-L-glutamate 5-phosphate (R02649, EC 2.7.2.8). Catalysed by acetylglutamate kinase: sle_55340.
3. N-Acetyl-L-glutamate 5-phosphate <=> N-Acetyl-L-glutamate 5-semialdehyde. N-Acetyl-L-glutamate 5-semialdehyde + Orthophosphate + NADP+ <=> N-Acetyl-L-glutamate 5-phosphate + NADPH + H+ (R03443, EC 1.2.1.38). Catalysed by N-acetyl-gamma-glutamyl-phosphate reductase: sle_55320.
4. N-Acetyl-L-glutamate 5-semialdehyde <=> N-Acetylornithine. N-Acetylornithine + 2-Oxoglutarate <=> N-Acetyl-L-glutamate 5-semialdehyde + L-Glutamate (R02283, EC 2.6.1.11). Catalysed by acetylornithine/N-succinyldiaminopimelate aminotransferase: sle_55350.
5. N-Acetylornithine <=> L-Ornithine. N-Acetylornithine + L-Glutamate <=> L-Ornithine + N-Acetyl-L-glutamate (R02282, EC 2.3.1.35). Catalysed by glutamate N-acetyltransferase / amino-acid N-acetyltransferase: sle_55330.

[Guanine ribonucleotide biosynthesis, IMP => GDP,GTP (module M00050, complete in this genome)]
1. IMP <=> Xanthosine 5'-phosphate. IMP + NAD+ + H2O <=> Xanthosine 5'-phosphate + NADH + H+ (R01130, EC 1.1.1.205). Catalysed by IMP dehydrogenase: sle_29000, sle_29010.
2. Xanthosine 5'-phosphate <=> GMP. ATP + Xanthosine 5'-phosphate + Ammonia <=> AMP + Diphosphate + GMP (R01230, EC 6.3.5.2). Catalysed by GMP synthase (glutamine-hydrolysing): sle_28890. Alternatively: ATP + Xanthosine 5'-phosphate + L-Glutamine + H2O <=> AMP + Diphosphate + GMP + L-Glutamate (R01231, EC 6.3.5.2). Catalysed by GMP synthase (glutamine-hydrolysing): sle_28890.
3. GMP <=> GDP. ATP + GMP <=> ADP + GDP (R00332, EC 2.7.4.8). Catalysed by guanylate kinase: sle_56300.
4. GDP <=> GTP. ATP + GDP <=> ADP + GTP (R00330, EC 2.7.4.6). Catalysed by nucleoside-diphosphate kinase: sle_46270.

[Pyrimidine ribonucleotide biosynthesis, UMP => UDP/UTP,CDP/CTP (module M00052, complete in this genome)]
1. UMP <=> UDP. ATP + UMP <=> ADP + UDP (R00158, EC 2.7.4.22). Catalysed by uridylate kinase: sle_20370.
2. UDP <=> UTP. ATP + UDP <=> ADP + UTP (R00156, EC 2.7.4.6). Catalysed by nucleoside-diphosphate kinase: sle_46270.
